A KEGG organism pathway
Organism: Burkholderia pseudomallei NCTC 13179 (Prokaryotes > Bacteria > Betaproteobacteria > Burkholderia) (part 4 of 10)
Projected from a reference pathway through KEGG orthologs, so not all of it need apply to this organism.

Reaction sequence 44:
4) 2-Dehydro-3-deoxy-6-phospho-D-gluconate <=> D-Glyceraldehyde 3-phosphate + Pyruvate (R05605, EC 4.1.2.14). Catalysed by 2-dehydro-3-deoxyphosphogluconate aldolase / (4S)-4-hydroxy-2-oxoglutarate aldolase: eda (BBK_1991).

Reaction sequence 45:
1) Sulfate <=> Adenylyl sulfate. ATP + Sulfate <=> Diphosphate + Adenylyl sulfate (R00529, EC 2.7.7.4). Catalysed by sulfate adenylyltransferase subunit 1: cysN (BBK_557); sulfate adenylyltransferase subunit 2: cysD (BBK_558).
2) Adenylyl sulfate <=> 3'-Phosphoadenylyl sulfate. ATP + Adenylyl sulfate <=> ADP + 3'-Phosphoadenylyl sulfate (R00509, EC 2.7.1.25). Catalysed by adenylylsulfate kinase: cysC (BBK_2608), cysC (BBK_2727), cysC (BBK_3166), cysC (BBK_4664).
3) 3'-Phosphoadenylyl sulfate <=> Sulfite. Thioredoxin + 3'-Phosphoadenylyl sulfate <=> Thioredoxin disulfide + Sulfite + Adenosine 3',5'-bisphosphate (R02021, EC 1.8.4.8). Catalysed by phosphoadenosine phosphosulfate reductase: BBK_559.
4) Sulfite <=> Hydrogen sulfide. Hydrogen sulfide + 3 NADP+ + 3 H2O <=> Sulfite + 3 NADPH + 3 H+ (R00858, EC 1.8.1.2). Catalysed by sulfite reductase (NADPH) flavoprotein alpha-component: BBK_4074, BBK_5868; sulfite reductase (NADPH) hemoprotein beta-component: BBK_204, BBK_561.

Reaction sequence 46:
1) Glycine + Lipoylprotein <=> [Protein]-S8-aminomethyldihydrolipoyllysine + CO2 (R03425, EC 1.4.4.2). Catalysed by glycine cleavage system P protein (glycine dehydrogenase): gcvP (BBK_1501).
2) [Protein]-S8-aminomethyldihydrolipoyllysine + Tetrahydrofolate <=> Dihydrolipoylprotein + 5,10-Methylenetetrahydrofolate + Ammonia (R04125, EC 2.1.2.10). Catalysed by glycine cleavage system T protein (aminomethyltransferase): gcvT (BBK_1503).
3) Dihydrolipoylprotein <=> Lipoylprotein. Dihydrolipoylprotein + NAD+ <=> Lipoylprotein + NADH + H+ (R03815, EC 1.8.1.4). Catalysed by dihydrolipoyl dehydrogenase: lpdA.
4) From the substrate of step 2: Glycine + Tetrahydrofolate <=> Ammonia + 5,10-Methylenetetrahydrofolate. Glycine + Tetrahydrofolate + NAD+ <=> 5,10-Methylenetetrahydrofolate + Ammonia + CO2 + NADH + H+ (R01221, EC 1.4.1.27). Catalysed by glycine cleavage system P protein (glycine dehydrogenase): gcvP; dihydrolipoyl dehydrogenase: lpdA; glycine cleavage system T protein (aminomethyltransferase): gcvT; glycine cleavage system H protein: gcvH (BBK_1502).

Reaction sequence 47:
1) Catechol <=> cis,cis-Muconate. Catechol + Oxygen <=> cis,cis-Muconate (R00817, EC 1.13.11.1). Catalysed by catechol 1,2-dioxygenase: catA (BBK_4630).
2) cis,cis-Muconate <=> (S)-5-Oxo-2,5-dihydrofuran-2-acetate (R06989, EC 5.5.1.1). Catalysed by muconate cycloisomerase: catB (BBK_4629).
3) (S)-5-Oxo-2,5-dihydrofuran-2-acetate <=> 2-Oxo-2,3-dihydrofuran-5-acetate (R06990, EC 5.3.3.4). Catalysed by muconolactone D-isomerase: catC (BBK_4631).
4) 2-Oxo-2,3-dihydrofuran-5-acetate <=> 3-Oxoadipate. 2-Oxo-2,3-dihydrofuran-5-acetate + H2O <=> 3-Oxoadipate (R02991, EC 3.1.1.24). Catalysed by 3-oxoadipate enol-lactonase: pcaD (BBK_5185).

Reaction sequence 48:
1) 3-Methyl-2-oxobutanoic acid + Acetyl-CoA <=> alpha-Isopropylmalate. alpha-Isopropylmalate + CoA <=> Acetyl-CoA + 3-Methyl-2-oxobutanoic acid + H2O (R01213, EC 2.3.3.13). Catalysed by 2-isopropylmalate synthase: leuA (BBK_333), leuA (BBK_953).
2) alpha-Isopropylmalate => (2R,3S)-3-Isopropylmalate. alpha-Isopropylmalate <=> 2-Isopropylmaleate + H2O (R03968, EC 4.2.1.33). Catalysed by 3-isopropylmalate/(R)-2-methylmalate dehydratase large subunit: leuC (BBK_4425); 3-isopropylmalate/(R)-2-methylmalate dehydratase small subunit: leuD (BBK_4423). Then: (2R,3S)-3-Isopropylmalate <=> 2-Isopropylmaleate + H2O (R04001, EC 4.2.1.33). Catalysed by 3-isopropylmalate/(R)-2-methylmalate dehydratase large subunit: leuC; 3-isopropylmalate/(R)-2-methylmalate dehydratase small subunit: leuD.
3) (2R,3S)-3-Isopropylmalate <=> 4-Methyl-2-oxopentanoate. (2R,3S)-3-Isopropylmalate + NAD+ <=> (2S)-2-Isopropyl-3-oxosuccinate + NADH + H+ (R04426, EC 1.1.1.85). Catalysed by 3-isopropylmalate dehydrogenase: leuB (BBK_4422). Then: 4-Methyl-2-oxopentanoate + CO2 <=> (2S)-2-Isopropyl-3-oxosuccinate (R01652). Non-enzymatic.

Reaction sequence 49 (genes listed for only part of it):
1) Acetyl-CoA <=> Malonyl-CoA. ATP + Acetyl-CoA + HCO3- <=> ADP + Orthophosphate + Malonyl-CoA (R00742, EC 6.4.1.2). Catalysed by acetyl-CoA carboxylase, biotin carboxylase subunit: accC (BBK_1938), accC (BBK_5390); acetyl-CoA carboxylase carboxyl transferase subunit alpha: accA (BBK_2717); acetyl-CoA carboxylase carboxyl transferase subunit beta: accD (BBK_4413); acetyl-CoA carboxylase biotin carboxyl carrier protein: accB (BBK_1939), BBK_5391.
2) Malonyl-CoA <=> Malonyl-[acyl-carrier protein]. Malonyl-CoA + Acyl-carrier protein <=> CoA + Malonyl-[acyl-carrier protein] (R01626, EC 2.3.1.39). Catalysed by [acyl-carrier-protein] S-malonyltransferase: BBK_185, fabD (BBK_2512).
3) From the substrate of step 1: Acetyl-CoA <=> Acetyl-[acyl-carrier protein]. Reaction R01624. No gene is listed for this step.
4) Acetyl-[acyl-carrier protein] + Malonyl-[acyl-carrier protein] <=> Acetoacetyl-[acp]. Reaction R04355 (fabF), as in step 1 of reaction sequence 1.
Alternative to steps 3-4: Acetyl-CoA + Malonyl-[acyl-carrier protein] <=> Acetoacetyl-[acp]. Acetyl-CoA + Malonyl-[acyl-carrier protein] <=> Acetoacetyl-[acp] + CoA + CO2 (R10707, EC 2.3.1.180). Catalysed by 3-oxoacyl-[acyl-carrier-protein] synthase III: fabH (BBK_1538), fabH (BBK_1540), fabH (BBK_2511), pqsD (BBK_5689).

Reaction sequence 50:
1) L-Tryptophan <=> 7-Chloro-L-tryptophan. L-Tryptophan + FADH2 + Cl- + Oxygen + H+ <=> 7-Chloro-L-tryptophan + FAD + 2 H2O (R09570, EC 1.14.19.9). Catalysed by tryptophan 7-halogenase: prnA (BBK_4751).
2) 7-Chloro-L-tryptophan <=> Monodechloroaminopyrrolnitrin. 7-Chloro-L-tryptophan + Oxygen <=> Monodechloroaminopyrrolnitrin + CO2 + 2 H2O (R11105). Catalysed by monodechloroaminopyrrolnitrin synthase: prnA (BBK_4752).
3) Monodechloroaminopyrrolnitrin <=> Aminopyrrolnitrin. Monodechloroaminopyrrolnitrin + FADH2 + Cl- + Oxygen + H+ <=> Aminopyrrolnitrin + FAD + 2 H2O (R11106, EC 1.14.19.-). Catalysed by tetracycline 7-halogenase / FADH2 O2-dependent halogenase: BBK_4753, BBK_6130.
4) Aminopyrrolnitrin <=> Pyrrolnitrin. Aminopyrrolnitrin + 2 NADPH + 2 Oxygen + 2 H+ <=> Pyrrolnitrin + 2 NADP+ + 2 H2O (R11107, EC 1.14.13.-). Catalysed by aminopyrrolnitrin oxygenase: BBK_4754.

Reaction sequence 51:
1) D-Glucose 1-phosphate <=> dTDP-glucose. dTTP + D-Glucose 1-phosphate <=> Diphosphate + dTDP-glucose (R02328, EC 2.7.7.24). Catalysed by glucose-1-phosphate thymidylyltransferase: rfbA (BBK_2248).
2) dTDP-glucose <=> dTDP-4-oxo-6-deoxy-D-glucose. dTDP-glucose <=> dTDP-4-oxo-6-deoxy-D-glucose + H2O (R06513, EC 4.2.1.46). Catalysed by dTDP-glucose 4,6-dehydratase: rfbB (BBK_2247).
3) dTDP-4-oxo-6-deoxy-D-glucose <=> dTDP-4-dehydro-beta-L-rhamnose (R06514, EC 5.1.3.13). Catalysed by dTDP-4-dehydrorhamnose 3,5-epimerase: rfbC (BBK_2249).
4) dTDP-4-dehydro-beta-L-rhamnose <=> dTDP-L-rhamnose. dTDP-L-rhamnose + NADP+ <=> dTDP-4-dehydro-beta-L-rhamnose + NADPH + H+ (R02777, EC 1.1.1.133). Catalysed by dTDP-4-dehydrorhamnose reductase: rfbD (BBK_2251).

Reaction sequence 52:
1) Octanoyl-[acp] <=> [Lipoyl-carrier protein E2]-N6-octanoyl-L-lysine. Octanoyl-[acp] + Lipoyl-carrier protein E2 <=> [Lipoyl-carrier protein E2]-N6-octanoyl-L-lysine + Acyl-carrier protein (R12427, EC 2.3.1.181). Catalysed by lipoyl(octanoyl) transferase: lipB (BBK_1050).
2) [Lipoyl-carrier protein E2]-N6-octanoyl-L-lysine <=> Enzyme N6-(dihydrolipoyl)lysine. [Lipoyl-carrier protein E2]-N6-octanoyl-L-lysine + [Fe-S] cluster scaffold protein carrying a [4Fe-4S]2+ cluster + 2 S-Adenosyl-L-methionine + 2 Reduced [2Fe-2S] ferredoxin + 8 H+ <=> Enzyme N6-(dihydrolipoyl)lysine + [Fe-S] cluster scaffold protein + 2 Hydrogen sulfide + 4 Fe2+ + 2 L-Methionine + 2 5'-Deoxyadenosine + 2 Oxidized [2Fe-2S] ferredoxin (R12423, EC 2.8.1.8). Catalysed by lipoyl synthase: lipA (BBK_1049).
3) From the substrate of step 1: Octanoyl-[acp] <=> [Glycine cleavage system H]-N6-octanoyl-L-lysine. Octanoyl-[acp] + Glycine cleavage system H <=> [Glycine cleavage system H]-N6-octanoyl-L-lysine + Acyl-carrier protein (R12428, EC 2.3.1.181). Catalysed by lipoyl(octanoyl) transferase: lipB.
4) [Glycine cleavage system H]-N6-octanoyl-L-lysine <=> Dihydrolipoylprotein. [Glycine cleavage system H]-N6-octanoyl-L-lysine + [Fe-S] cluster scaffold protein carrying a [4Fe-4S]2+ cluster + 2 S-Adenosyl-L-methionine + 2 Reduced [2Fe-2S] ferredoxin + 8 H+ <=> Dihydrolipoylprotein + [Fe-S] cluster scaffold protein + 2 Hydrogen sulfide + 4 Fe2+ + 2 L-Methionine + 2 5'-Deoxyadenosine + 2 Oxidized [2Fe-2S] ferredoxin (R12424, EC 2.8.1.8). Catalysed by lipoyl synthase: lipA.

Reaction sequence 53:
1) Hydroxyproline <=> cis-4-Hydroxy-D-proline (R03296, EC 5.1.1.8). Catalysed by 4-hydroxyproline epimerase: BBK_5544.
2) cis-4-Hydroxy-D-proline <=> 1-Pyrroline-4-hydroxy-2-carboxylate. cis-4-Hydroxy-D-proline + Acceptor <=> 1-Pyrroline-4-hydroxy-2-carboxylate + Reduced acceptor (R11428, EC 1.5.99.-). Catalysed by D-hydroxyproline dehydrogenase subunit beta: BBK_5545; D-hydroxyproline dehydrogenase subunit alpha: BBK_5547; D-hydroxyproline dehydrogenase subunit gamma: BBK_5546.
3) 1-Pyrroline-4-hydroxy-2-carboxylate <=> 2,5-Dioxopentanoate. 1-Pyrroline-4-hydroxy-2-carboxylate + H2O <=> 2,5-Dioxopentanoate + Ammonia (R02280, EC 3.5.4.22). Catalysed by 1-pyrroline-4-hydroxy-2-carboxylate deaminase: BBK_5543.
4) 2,5-Dioxopentanoate <=> 2-Oxoglutarate. 2,5-Dioxopentanoate + NADP+ + H2O <=> 2-Oxoglutarate + NADPH + H+ (R00264, EC 1.2.1.26, 1.2.1.3). Catalysed by aldehyde dehydrogenase (NAD+): BBK_3049, BBK_497; 2,5-dioxopentanoate dehydrogenase: BBK_5173, BBK_5541.

Reaction sequence 54:
1) GMP <=> Guanosine. GMP + H2O <=> Guanosine + Orthophosphate (R01227, EC 3.1.3.5). Catalysed by 5'/3'-nucleotidase: surE.
2) Guanosine <=> Guanine. Guanosine + Orthophosphate <=> Guanine + alpha-D-Ribose 1-phosphate (R02147, EC 2.4.2.1). Catalysed by purine-nucleoside/S-methyl-5'-thioadenosine phosphorylase / adenosine deaminase: BBK_3030.
3) Guanine <=> Xanthine. Guanine + H2O <=> Xanthine + Ammonia (R01676, EC 3.5.4.3). Catalysed by guanine deaminase: guaD (BBK_2403).
4) Xanthine <=> Urate. Reaction R02103 (xdhA, xdhB), as in step 7 of reaction sequence 29.

Reaction sequence 55:
1) 5-(2-Hydroxyethyl)-4-methylthiazole <=> 4-Methyl-5-(2-phosphooxyethyl)thiazole. ATP + 5-(2-Hydroxyethyl)-4-methylthiazole <=> ADP + 4-Methyl-5-(2-phosphooxyethyl)thiazole (R04448, EC 2.7.1.50). Catalysed by hydroxyethylthiazole kinase: BBK_5975.
2) New starting compound: 4-Amino-5-hydroxymethyl-2-methylpyrimidine <=> 4-Amino-2-methyl-5-(phosphooxymethyl)pyrimidine. ATP + 4-Amino-5-hydroxymethyl-2-methylpyrimidine <=> ADP + 4-Amino-2-methyl-5-(phosphooxymethyl)pyrimidine (R03471, EC 2.7.1.49). Catalysed by hydroxymethylpyrimidine/phosphomethylpyrimidine kinase: BBK_2237, thiD (BBK_2783), thiD (BBK_6007).
3) 4-Amino-2-methyl-5-(phosphooxymethyl)pyrimidine <=> 4-Amino-5-hydroxymethyl-2-methylpyrimidine diphosphate. ATP + 4-Amino-2-methyl-5-(phosphooxymethyl)pyrimidine <=> ADP + 4-Amino-5-hydroxymethyl-2-methylpyrimidine diphosphate (R04509, EC 2.7.4.7). Catalysed by hydroxymethylpyrimidine/phosphomethylpyrimidine kinase: BBK_2237, thiD.
4) 4-Amino-5-hydroxymethyl-2-methylpyrimidine diphosphate + 4-Methyl-5-(2-phosphooxyethyl)thiazole <=> Thiamin monophosphate. 4-Amino-5-hydroxymethyl-2-methylpyrimidine diphosphate + 4-Methyl-5-(2-phosphooxyethyl)thiazole <=> Diphosphate + Thiamin monophosphate (R03223, EC 2.5.1.3). Catalysed by thiamine-phosphate pyrophosphorylase: thiE (BBK_1724), BBK_4524.

Reaction sequence 56:
1) Sedoheptulose 7-phosphate <=> D-glycero-alpha-D-manno-Heptose 7-phosphate (R09769, EC 5.3.1.28). Catalysed by D-sedoheptulose 7-phosphate isomerase: gmhA.
2) D-glycero-alpha-D-manno-Heptose 7-phosphate <=> D-glycero-alpha-D-manno-Heptose 1,7-bisphosphate. D-glycero-alpha-D-manno-Heptose 7-phosphate + ATP <=> D-glycero-alpha-D-manno-Heptose 1,7-bisphosphate + ADP (R09770, EC 2.7.1.168). Catalysed by D-glycero-alpha-D-manno-heptose-7-phosphate kinase: BBK_2134.
3) D-glycero-alpha-D-manno-Heptose 1,7-bisphosphate <=> D-glycero-alpha-D-manno-Heptose 1-phosphate. D-glycero-alpha-D-manno-Heptose 1,7-bisphosphate + H2O <=> D-glycero-alpha-D-manno-Heptose 1-phosphate + Orthophosphate (R09771, EC 3.1.3.83). Catalysed by D-glycero-D-manno-heptose 1,7-bisphosphate phosphatase: gmhB, BBK_5035, BBK_819.
4) D-glycero-alpha-D-manno-Heptose 1-phosphate <=> GDP-D-glycero-alpha-D-manno-heptose. D-glycero-alpha-D-manno-Heptose 1-phosphate + GTP <=> GDP-D-glycero-alpha-D-manno-heptose + Diphosphate (R09772, EC 2.7.7.71). Catalysed by D-glycero-alpha-D-manno-heptose 1-phosphate guanylyltransferase: BBK_2136.

Reaction sequence 57:
1) 1,6-Anhydro-N-acetyl-beta-muramate <=> N-Acetylmuramic acid 6-phosphate. ATP + 1,6-Anhydro-N-acetyl-beta-muramate + H2O <=> ADP + N-Acetylmuramic acid 6-phosphate (R12755, EC 2.7.1.170). Catalysed by anhydro-N-acetylmuramic acid kinase: anmK (BBK_2019).
2) N-Acetylmuramic acid 6-phosphate <=> N-Acetylmuramate. N-Acetylmuramic acid 6-phosphate + H2O <=> N-Acetylmuramate + Orthophosphate (R11785, EC 3.1.3.105). Catalysed by N-acetyl-D-muramate 6-phosphate phosphatase: gph (BBK_2422).
3) N-Acetylmuramate <=> N-Acetylmuramic acid alpha-1-phosphate. N-Acetylmuramate + ATP <=> N-Acetylmuramic acid alpha-1-phosphate + ADP (R11024, EC 2.7.1.221). Catalysed by N-acetylmuramate 1-kinase: BBK_828.
4) N-Acetylmuramic acid alpha-1-phosphate <=> UDP-N-acetylmuramate. N-Acetylmuramic acid alpha-1-phosphate + UTP <=> UDP-N-acetylmuramate + Diphosphate (R11025, EC 2.7.7.99). Catalysed by N-acetyl-alpha-D-muramate 1-phosphate uridylyltransferase: BBK_829.

Reaction sequence 58:
1) 3-Phospho-D-glycerate <=> 3-Phosphonooxypyruvate. 3-Phospho-D-glycerate + NAD+ <=> 3-Phosphonooxypyruvate + NADH + H+ (R01513, EC 1.1.1.95). Catalysed by D-3-phosphoglycerate dehydrogenase / 2-oxoglutarate reductase: BBK_1308, BBK_277.
2) 3-Phosphonooxypyruvate <=> O-Phospho-L-serine. O-Phospho-L-serine + 2-Oxoglutarate <=> 3-Phosphonooxypyruvate + L-Glutamate (R04173, EC 2.6.1.52). Catalysed by phosphoserine aminotransferase: serC (BBK_2427), serC (BBK_2741).
3) O-Phospho-L-serine <=> L-Serine. O-Phospho-L-serine + H2O <=> L-Serine + Orthophosphate (R00582, EC 3.1.3.3). Catalysed by phosphoserine phosphatase: serB (BBK_3041), BBK_5260.

Reaction sequence 59:
1) Chorismate <=> Prephenate (R01715, EC 5.4.99.5). Catalysed by chorismate mutase: BBK_2384; chorismate mutase / prephenate dehydratase: pheA (BBK_2428).
2) Prephenate <=> Phenylpyruvate. Prephenate <=> Phenylpyruvate + H2O + CO2 (R01373, EC 4.2.1.51, 4.2.1.91). Catalysed by cyclohexadienyl dehydratase: pheC (BBK_1471); chorismate mutase / prephenate dehydratase: pheA.
3) Phenylpyruvate <=> L-Phenylalanine. L-Phenylalanine + 2-Oxoglutarate <=> Phenylpyruvate + L-Glutamate (R00694, EC 2.6.1.57, 2.6.1.9). Catalysed by histidinol-phosphate aminotransferase: hisC, BBK_3208, BBK_3725; aromatic-amino-acid transaminase: tyrB, BBK_5575.

Reaction sequence 60:
1) L-Glutamate <=> L-Glutamyl 5-phosphate. ATP + L-Glutamate <=> ADP + L-Glutamyl 5-phosphate (R00239, EC 2.7.2.11). Catalysed by glutamate 5-kinase: proB (BBK_1919).
2) L-Glutamyl 5-phosphate <=> L-Glutamate 5-semialdehyde. L-Glutamate 5-semialdehyde + Orthophosphate + NADP+ <=> L-Glutamyl 5-phosphate + NADPH + H+ (R03313, EC 1.2.1.41). Catalysed by glutamate-5-semialdehyde dehydrogenase: proA (BBK_1987).
3) L-Glutamate 5-semialdehyde <=> (S)-1-Pyrroline-5-carboxylate. L-Glutamate 5-semialdehyde <=> (S)-1-Pyrroline-5-carboxylate + H2O (R03314). Non-enzymatic.
4) (S)-1-Pyrroline-5-carboxylate <=> L-Proline. L-Proline + NADP+ <=> (S)-1-Pyrroline-5-carboxylate + NADPH + H+ (R01251, EC 1.5.1.2). Catalysed by pyrroline-5-carboxylate reductase: proC (BBK_2082).

Reaction sequence 61:
1) Triacylglycerol <=> 1,2-Diacyl-sn-glycerol. Triacylglycerol + H2O <=> 1,2-Diacyl-sn-glycerol + Fatty acid (R02250, EC 3.1.1.3). Catalysed by triacylglycerol lipase: lipA (BBK_4463), lip (BBK_5103).
2) 1,2-Diacyl-sn-glycerol <=> 1-Acylglycerol. 1,2-Diacyl-sn-glycerol + H2O <=> 1-Acylglycerol + Fatty acid (R02687, EC 3.1.1.3). Catalysed by triacylglycerol lipase: lipA, lip.
3) 1-Acylglycerol <=> Glycerol. 1-Acylglycerol + H2O <=> Glycerol + Fatty acid (R01351, EC 3.1.1.23). Catalysed by acylglycerol lipase: BBK_2442.

Reaction sequence 62:
1) alpha-D-Glucose <=> alpha-D-Glucose 6-phosphate. Reaction R01786 (glk), as in step 1 of reaction sequence 9.
2) alpha-D-Glucose 6-phosphate <=> D-Glucose 1-phosphate. D-Glucose 1-phosphate <=> alpha-D-Glucose 6-phosphate (R00959, EC 5.4.2.2). Catalysed by phosphomannomutase / phosphoglucomutase: BBK_2278.
3) D-Glucose 1-phosphate <=> UDP-glucose. UTP + D-Glucose 1-phosphate <=> Diphosphate + UDP-glucose (R00289, EC 2.7.7.9). Catalysed by UTP--glucose-1-phosphate uridylyltransferase: galU (BBK_2163), galU (BBK_27), galU (BBK_4398).

Reaction sequence 63:
1) Choline <=> Betaine aldehyde. Choline + Acceptor <=> Betaine aldehyde + Reduced acceptor (R01025, EC 1.1.99.1). Catalysed by choline dehydrogenase: betA (BBK_3961).
2) Betaine aldehyde <=> Betaine. Betaine aldehyde + NAD+ + H2O <=> Betaine + NADH + 2 H+ (R02565, EC 1.2.1.8). Catalysed by betaine-aldehyde dehydrogenase: betB (BBK_3959). Alternatively: Betaine aldehyde + NADP+ + H2O <=> Betaine + NADPH + 2 H+ (R02566, EC 1.2.1.8). Catalysed by betaine-aldehyde dehydrogenase: betB.

Reaction sequence 64:
1) Nitrate <=> Nitrite. Nitrite + Acceptor + H2O <=> Nitrate + Reduced acceptor (R00798, EC 1.7.99.-). Catalysed by nitrate reductase / nitrite oxidoreductase, alpha subunit: BBK_2648, BBK_5952; nitrate reductase / nitrite oxidoreductase, beta subunit: narH (BBK_2647), narH (BBK_5953); assimilatory nitrate reductase catalytic subunit: BBK_950; nitrate reductase gamma subunit: narI (BBK_2645), narI (BBK_5955).
2) Nitrite <=> Ammonia. Ammonia + 3 NAD+ + 2 H2O <=> Nitrite + 3 NADH + 3 H+ (R00787, EC 1.7.1.15, 1.7.1.4). Catalysed by nitrite reductase (NADH) large subunit: nirB (BBK_5866); nitrite reductase (NADH) small subunit: nirD (BBK_5867); nitrite reductase [NAD(P)H] small subunit: nirD (BBK_949); nitrite reductase [NAD(P)H] large subunit: nirB (BBK_948). Alternatively: Ammonia + 3 NADP+ + 2 H2O <=> Nitrite + 3 NADPH + 3 H+ (R00789, EC 1.7.1.4). Catalysed by nitrite reductase [NAD(P)H] small subunit: nirD; nitrite reductase [NAD(P)H] large subunit: nirB.

Reaction sequence 65:
1) Phosphatidylethanolamine <=> Phosphatidyl-N-methylethanolamine. S-Adenosyl-L-methionine + Phosphatidylethanolamine <=> S-Adenosyl-L-homocysteine + Phosphatidyl-N-methylethanolamine (R02056, EC 2.1.1.17). Catalysed by phosphatidylethanolamine/phosphatidyl-N-methylethanolamine N-methyltransferase: BBK_2421.
2) Phosphatidyl-N-methylethanolamine <=> Phosphatidyl-N-dimethylethanolamine. S-Adenosyl-L-methionine + Phosphatidyl-N-methylethanolamine <=> S-Adenosyl-L-homocysteine + Phosphatidyl-N-dimethylethanolamine (R03424, EC 2.1.1.71). Catalysed by phosphatidylethanolamine/phosphatidyl-N-methylethanolamine N-methyltransferase: BBK_2421.
3) Phosphatidyl-N-dimethylethanolamine <=> Phosphatidylcholine. S-Adenosyl-L-methionine + Phosphatidyl-N-dimethylethanolamine <=> S-Adenosyl-L-homocysteine + Phosphatidylcholine (R01320, EC 2.1.1.71). Catalysed by phosphatidylethanolamine/phosphatidyl-N-methylethanolamine N-methyltransferase: BBK_2421.

Reaction sequence 66:
1) Phosphatidate <=> CDP-diacylglycerol. CTP + Phosphatidate <=> Diphosphate + CDP-diacylglycerol (R01799, EC 2.7.7.41). Catalysed by phosphatidate cytidylyltransferase: BBK_2810.
2) CDP-diacylglycerol <=> Phosphatidylserine. CDP-diacylglycerol + L-Serine <=> CMP + Phosphatidylserine (R01800, EC 2.7.8.8). Catalysed by CDP-diacylglycerol---serine O-phosphatidyltransferase: pssA (BBK_334).
3) Phosphatidylserine <=> Phosphatidylethanolamine. Phosphatidylserine <=> Phosphatidylethanolamine + CO2 (R02055, EC 4.1.1.65). Catalysed by phosphatidylserine decarboxylase: BBK_335, BBK_5040.

Reaction sequence 67:
1) Carbamoyl phosphate + L-Ornithine <=> L-Citrulline. Carbamoyl phosphate + L-Ornithine <=> Orthophosphate + L-Citrulline (R01398, EC 2.1.3.3). Catalysed by ornithine carbamoyltransferase: argF (BBK_3229), argF (BBK_637).
2) L-Citrulline + L-Aspartate <=> N-(L-Arginino)succinate. ATP + L-Citrulline + L-Aspartate <=> AMP + Diphosphate + N-(L-Arginino)succinate (R01954, EC 6.3.4.5). Catalysed by argininosuccinate synthase: argG (BBK_1166), argG (BBK_3205).
3) N-(L-Arginino)succinate <=> L-Arginine + Fumarate. N-(L-Arginino)succinate <=> Fumarate + L-Arginine (R01086, EC 4.3.2.1). Catalysed by argininosuccinate lyase: BBK_2745, BBK_3199, argH (BBK_3204), argH (BBK_510).

Reaction sequence 68:
1) GDP-mannose <=> GDP-4-dehydro-6-deoxy-D-mannose. Reaction R00888 (gmd), as in step 4 of reaction sequence 41.
2) GDP-4-dehydro-6-deoxy-D-mannose <=> GDP-6-deoxy-D-mannose. GDP-6-deoxy-D-mannose + NAD+ <=> GDP-4-dehydro-6-deoxy-D-mannose + NADH + H+ (R03397, EC 1.1.1.281). Catalysed by GDP-4-dehydro-6-deoxy-D-mannose reductase: BBK_2133. Alternatively: GDP-6-deoxy-D-mannose + NADP+ <=> GDP-4-dehydro-6-deoxy-D-mannose + NADPH + H+ (R03399, EC 1.1.1.281). Catalysed by GDP-4-dehydro-6-deoxy-D-mannose reductase: BBK_2133.

Reaction sequence 69:
1) GDP-mannose <=> GDP-4-dehydro-6-deoxy-D-mannose. Reaction R00888 (gmd), as in step 4 of reaction sequence 41.
2) GDP-4-dehydro-6-deoxy-D-mannose <=> GDP-6-deoxy-D-talose. GDP-6-deoxy-D-talose + NAD+ <=> GDP-4-dehydro-6-deoxy-D-mannose + NADH + H+ (R03396, EC 1.1.1.135). Catalysed by GDP-6-deoxy-D-talose 4-dehydrogenase: BBK_4407. Alternatively: GDP-6-deoxy-D-talose + NADP+ <=> GDP-4-dehydro-6-deoxy-D-mannose + NADPH + H+ (R03398, EC 1.1.1.135). Catalysed by GDP-6-deoxy-D-talose 4-dehydrogenase: BBK_4407.

Reaction sequence 70:
1) L-Serine <=> O-Acetyl-L-serine. L-Serine + Acetyl-CoA <=> O-Acetyl-L-serine + CoA (R00586, EC 2.3.1.30). Catalysed by serine O-acetyltransferase: cysE (BBK_2710), BBK_5177, BBK_5750.
2) O-Acetyl-L-serine + Hydrogen sulfide <=> L-Cysteine. O-Acetyl-L-serine + Hydrogen sulfide <=> L-Cysteine + Acetate (R00897, EC 2.5.1.47). Catalysed by cysteine synthase: BBK_6094.

Reaction sequence 71:
1) L-Glutamate <=> gamma-L-Glutamyl-L-cysteine. ATP + L-Glutamate + L-Cysteine <=> ADP + Orthophosphate + gamma-L-Glutamyl-L-cysteine (R00894, EC 6.3.2.2). Catalysed by glutamate---cysteine ligase: gshA (BBK_1027), gshA (BBK_1329); glutamate---cysteine ligase / carboxylate-amine ligase: ybdK (BBK_1431).
2) gamma-L-Glutamyl-L-cysteine <=> Glutathione. ATP + gamma-L-Glutamyl-L-cysteine + Glycine <=> ADP + Orthophosphate + Glutathione (R00497, EC 6.3.2.3). Catalysed by glutathione synthase: gshB (BBK_1026).

Reaction sequence 72:
1) Anthranilate <=> Catechol. Anthranilate + Oxygen + NADH + H+ <=> Catechol + Ammonia + CO2 + NAD+ (R00823, EC 1.14.12.1). Catalysed by anthranilate 1,2-dioxygenase large subunit: BBK_4626; anthranilate 1,2-dioxygenase small subunit: BBK_4625; anthranilate 1,2-dioxygenase ferredoxin component: ndoA (BBK_4624); anthranilate 1,2-dioxygenase ferredoxin reductase component: BBK_4623. Alternatively: Anthranilate + Oxygen + NADPH + H+ <=> Catechol + Ammonia + CO2 + NADP+ (R00825, EC 1.14.12.1). Catalysed by anthranilate 1,2-dioxygenase large subunit: BBK_4626; anthranilate 1,2-dioxygenase small subunit: BBK_4625; anthranilate 1,2-dioxygenase ferredoxin component: ndoA; anthranilate 1,2-dioxygenase ferredoxin reductase component: BBK_4623.

Reaction sequence 73:
1) Acetyl-CoA <=> Acetyl phosphate. Acetyl-CoA + Orthophosphate <=> CoA + Acetyl phosphate (R00230, EC 2.3.1.8). Catalysed by phosphate acetyltransferase: BBK_4695.
2) Acetyl phosphate <=> Acetate. ATP + Acetate <=> ADP + Acetyl phosphate (R00315, EC 2.7.2.1). Catalysed by acetate kinase: ackA (BBK_4696).

Reaction sequence 74:
1) L-Proline <=> (S)-1-Pyrroline-5-carboxylate. L-Proline + Quinone <=> (S)-1-Pyrroline-5-carboxylate + Hydroquinone (R01253, EC 1.5.5.2). Catalysed by RHH-type transcriptional regulator, proline utilization regulon repressor / proline dehydrogenase / delta 1-pyrroline-5-carboxylate dehydrogenase: BBK_1475.
2) (S)-1-Pyrroline-5-carboxylate <=> L-Glutamate 5-semialdehyde. L-Glutamate 5-semialdehyde <=> (S)-1-Pyrroline-5-carboxylate + H2O (R03314). Non-enzymatic.
3) L-Glutamate 5-semialdehyde <=> L-Glutamate. L-Glutamate 5-semialdehyde + NADP+ + H2O <=> L-Glutamate + NADPH + H+ (R13148, EC 1.2.1.88). Catalysed by RHH-type transcriptional regulator, proline utilization regulon repressor / proline dehydrogenase / delta 1-pyrroline-5-carboxylate dehydrogenase: BBK_1475.

Reaction sequence 75 (genes listed for only part of it):
1) Uroporphyrinogen III <=> Precorrin 2. 2 S-Adenosyl-L-methionine + Uroporphyrinogen III <=> 2 S-Adenosyl-L-homocysteine + Precorrin 2 (R03194, EC 2.1.1.107). Catalysed by uroporphyrin-III C-methyltransferase: cobA (BBK_556), cobA (BBK_5864); uroporphyrinogen III methyltransferase / synthase: BBK_501.
2) Precorrin 2 <=> Sirohydrochlorin. Reaction R03947. No gene is listed for this step.
3) Sirohydrochlorin <=> Cobalt-sirohydrochlorin. Sirohydrochlorin + Cobalt ion <=> Cobalt-sirohydrochlorin + 2 H+ (R05807, EC 4.99.1.3). Catalysed by sirohydrochlorin cobaltochelatase: BBK_555.
4) Cobalt-sirohydrochlorin <=> Cobalt-factor III. Cobalt-sirohydrochlorin + S-Adenosyl-L-methionine <=> Cobalt-factor III + S-Adenosyl-L-homocysteine (R05808, EC 2.1.1.151). Catalysed by precorrin-2/cobalt-factor-2 C20-methyltransferase: cobI (BBK_3247).
5) Cobalt-factor III <=> Cobalt-precorrin 4. S-Adenosyl-L-methionine + Cobalt-factor III + Reduced acceptor <=> S-Adenosyl-L-homocysteine + Cobalt-precorrin 4 + Acceptor (R11580, EC 2.1.1.272). Catalysed by cobalt-precorrin 5A hydrolase / cobalt-factor III methyltransferase / precorrin-3B C17-methyltransferase: cobJ (BBK_3248).
6) Cobalt-precorrin 4 <=> Cobalt-precorrin 5A. Cobalt-precorrin 4 + S-Adenosyl-L-methionine <=> Cobalt-precorrin 5A + S-Adenosyl-L-homocysteine (R05810, EC 2.1.1.271). Catalysed by precorrin-4/cobalt-precorrin-4 C11-methyltransferase: cobM (BBK_3241).
7) Cobalt-precorrin 5A <=> Cobalt-precorrin 5B. Cobalt-precorrin 5A + H2O <=> Cobalt-precorrin 5B + Acetaldehyde (R07772, EC 3.7.1.12). Catalysed by cobalt-precorrin 5A hydrolase: BBK_3258; cobalt-precorrin 5A hydrolase / cobalt-factor III methyltransferase / precorrin-3B C17-methyltransferase: cobJ.
8) Cobalt-precorrin 5B <=> Cobalt-precorrin 6. Cobalt-precorrin 5B + S-Adenosyl-L-methionine <=> Cobalt-precorrin 6 + S-Adenosyl-L-homocysteine (R07773, EC 2.1.1.195). Catalysed by cobalt-precorrin-5B (C1)-methyltransferase: cbiD (BBK_3243).
9) Cobalt-precorrin 6 <=> Cobalt-dihydro-precorrin 6. Cobalt-precorrin 6 + NADH + H+ <=> Cobalt-dihydro-precorrin 6 + NAD+ (R05812, EC 1.3.1.106). Catalysed by precorrin-6A/cobalt-precorrin-6A reductase: BBK_3242.
10) Cobalt-dihydro-precorrin 6 <=> Cobalt-precorrin 7. Cobalt-dihydro-precorrin 6 + S-Adenosyl-L-methionine <=> Cobalt-precorrin 7 + S-Adenosyl-L-homocysteine + CO2 (R07774, EC 2.1.1.196). Catalysed by precorrin-6B C5,15-methyltransferase / cobalt-precorrin-6B C5,C15-methyltransferase: cbiT (BBK_3244).
11) Cobalt-precorrin 7 <=> Cobalt-precorrin 8. Cobalt-precorrin 7 + S-Adenosyl-L-methionine <=> Cobalt-precorrin 8 + S-Adenosyl-L-homocysteine (R07775, EC 2.1.1.289). Catalysed by precorrin-6B C5,15-methyltransferase / cobalt-precorrin-6B C5,C15-methyltransferase: cbiT.
12) Cobalt-precorrin 8 <=> Cobyrinate (R05814, EC 5.4.99.60). Catalysed by precorrin-8X/cobalt-precorrin-8 methylmutase: BBK_3246.
13) Cobyrinate <=> Cob(II)yrinate a,c diamide. Cobyrinate + 2 L-Glutamine + 2 ATP + 2 H2O <=> Cob(II)yrinate a,c diamide + 2 L-Glutamate + 2 ADP + 2 Orthophosphate (R05815, EC 6.3.5.11). Catalysed by cobyrinic acid a,c-diamide synthase: BBK_3260.

Reaction sequence 76 (genes listed for only part of it):
1) Uroporphyrinogen III <=> Precorrin 2. Reaction R03194 (cobA, BBK_501), as in step 1 of reaction sequence 75.
2) Precorrin 2 <=> Precorrin 3A. S-Adenosyl-L-methionine + Precorrin 2 <=> S-Adenosyl-L-homocysteine + Precorrin 3A + H+ (R03948, EC 2.1.1.130). Catalysed by precorrin-2/cobalt-factor-2 C20-methyltransferase: cobI.
3) Precorrin 3A <=> Precorrin 3B. Precorrin 3A + Oxygen + NADH + H+ <=> Precorrin 3B + NAD+ + H2O (R05217, EC 1.14.13.83). Catalysed by precorrin-3B synthase: cobG (BBK_3245).
4) Precorrin 3B <=> Precorrin 4. S-Adenosyl-L-methionine + Precorrin 3B <=> S-Adenosyl-L-homocysteine + Precorrin 4 (R05180, EC 2.1.1.131). Catalysed by cobalt-precorrin 5A hydrolase / cobalt-factor III methyltransferase / precorrin-3B C17-methyltransferase: cobJ.
5) Precorrin 4 <=> Precorrin 5. S-Adenosyl-L-methionine + Precorrin 4 <=> S-Adenosyl-L-homocysteine + Precorrin 5 (R05181, EC 2.1.1.133). Catalysed by precorrin-4/cobalt-precorrin-4 C11-methyltransferase: cobM.
6) Precorrin 5 <=> Precorrin 6X. Reaction R05219. No gene is listed for this step.
7) Precorrin 6X <=> Precorrin 6Y. Precorrin 6Y + NADP+ <=> Precorrin 6X + NADPH + H+ (R05150, EC 1.3.1.54). Catalysed by precorrin-6A/cobalt-precorrin-6A reductase: BBK_3242.
8) Precorrin 6Y <=> Precorrin 8X. 2 S-Adenosyl-L-methionine + Precorrin 6Y <=> 2 S-Adenosyl-L-homocysteine + Precorrin 8X + CO2 (R05149, EC 2.1.1.132). Catalysed by precorrin-6B C5,15-methyltransferase / cobalt-precorrin-6B C5,C15-methyltransferase: cbiT.

This pathway is Metabolic pathways - Burkholderia pseudomallei NCTC 13179.
KEGG pathway bpk01100
